Glycerophospholipid metabolism in Bifidobacterium breve (strain NCIMB 8807 / UCC2003)
Subsystem of Path2Models BMID000000142607, a genome-scale metabolic model of Bifidobacterium breve (strain NCIMB 8807 / UCC2003). It holds 9 reactions and 6 genes.
The model assigns no subsystems; reactions are grouped by the KEGG pathway of their KEGG reaction, so a group may be only a fragment of its pathway. Arrows are two-way because the pipeline did not curate directions.

1. sn-Glycerol-3-phosphate:NAD+ 2-oxidoreductase (MNXR2438_i), EC 1.1.1.261, 1.1.1.8, 1.1.1.94
   H(+) + NADH(2-) + glycerone phosphate ⇌ sn-glycerol 3-phosphate(2-) + NAD(+)  (intracellular)
   Genes: Bbr_0340

2. sn-Glycerol-3-phosphate:NADP+ 2-oxidoreductase (MNXR2439_i), EC 1.1.1.261, 1.1.1.94
   H(+) + NADPH + glycerone phosphate ⇌ NADP(+) + sn-glycerol 3-phosphate(2-)  (intracellular)
   Genes: Bbr_0340

3. CDP-diacylglycerol:sn-glycerol-3-phosphate 3-phosphatidyltransferase (MNXR1099_i), EC 2.7.8.5
   H(+) + CMP + 3-(3-sn-phosphatidyl)-sn-glycerol 1-phosphate ⇌ a CDP-diacylglycerol + sn-glycerol 3-phosphate(2-)  (intracellular)
   Genes: Bbr_1038 or Bbr_1185

4. CTP:phosphatidate cytidyltransferase (MNXR5890_i), EC 2.7.7.41
   H(+) + diphosphate(3-) + a CDP-diacylglycerol ⇌ H(+) + a 1,2-diacylglycerol-3-phosphate + CTP(3-)  (intracellular)
   Genes: Bbr_1101

5. acyl-CoA:1-acyl-sn-glycerol-3-phosphate 2-O-acyltransferase (MNXR7806_i), EC 2.3.1.51
   a 1,2-diacylglycerol-3-phosphate + CoA ⇌ 1-acyl-sn-glycerol 3-phosphate + acyl-CoA  (intracellular)
   Genes: Bbr_1175

6. 1-Acyl-sn-glycero-3-phosphoethanolamine aldehydohydrolase (MNXR56242_i), EC 3.1.1.5
   H2O + 1-acyl-sn-glycero-3-phosphoethanolamine ⇌ H(+) + sn-glycero-3-phosphoethanolamine zwitterion + fatty acid anion  (intracellular)
   Genes: Bbr_0075

7. L-2-Lysophosphatidylethanolamine aldehydohydrolase (MNXR5602_i), EC 3.1.1.5
   H2O + 2-acyl-sn-glycero-3-phosphoethanolamine ⇌ sn-glycero-3-phosphoethanolamine zwitterion + fatty acid anion  (intracellular)
   Genes: Bbr_0075

8. R02744 (MNXR56382_i), EC 3.1.1.5
   H2O + 2-acylglycerophosphocholine ⇌ H(+) + L-alpha-glycerophosphocholine + fatty acid anion  (intracellular)
   Genes: Bbr_0075

9. 1-Acyl-sn-glycero-3-phosphocholine acylhydrolase (MNXR54747_i), EC 3.1.1.4, 3.1.1.5
   H2O + 1-acylglycerophosphocholine ⇌ L-alpha-glycerophosphocholine + fatty acid anion  (intracellular)
   Genes: Bbr_0075